erythritol biosynthesis I in an organism or community that the file does not name
Subsystem of filtered-Reactions.tbl (DriesClose/Validation-PaRMMoSaHN), a genome-scale metabolic model of an organism or community that the file does not name. It holds 4 reactions and 5 genes.

1. Ethanol:NADP+ oxidoreductase (rxn00536_c0), EC 1.1.1.2
   NADP + Ethanol ⇌ H+ + NADPH + Acetaldehyde  (cytosol)
   Genes: MAHDIM_12250

2. Glycerol:NADP+ oxidoreductase (rxn00765_c0), EC 1.1.1.21, 1.1.1.139
   NADP + Glycerol ⇌ H+ + NADPH + D-Glyceraldehyde  (cytosol)
   Genes: MAHDIM_01965 or MAHDIM_02315 or MAHDIM_07010 or MAHDIM_10890 or MAHDIM_12250

3. indole-3-ethanol:NADP+ oxidoreductase (rxn01939_c0), EC 1.1.1.2
   NADP + Tryptophol ⇌ H+ + NADPH + Indoleacetaldehyde  (cytosol)
   Genes: MAHDIM_12250

4. 6-Hydroxyhexanoate:NADP+ oxidoreductase (rxn03546_c0), EC 1.1.1.2
   NADP + 6-Hydroxyhexanoate ⇌ H+ + NADPH + 6-Oxohexanoate  (cytosol)
   Genes: MAHDIM_12250